AGORA2 Enterobacter hormaechei YT3: Terpenoid backbone biosynthesis
Organism: Enterobacter hormaechei YT3
14 reactions and 8 genes.

1. 1-deoxy-D-xylulose 5-phosphate synthase (DXPS), EC 4.1.3.37
   Glyceraldehyde 3-phosphate + H+ + Pyruvate → CO2 + 1-deoxy-D-xylulose 5-phosphate  (cytosol)
   Genes: 1260282.3.273.peg

2. 1-deoxy-D-xylulose reductoisomerase, reversible (DXPRIr), EC 1.1.1.267
   1-deoxy-D-xylulose 5-phosphate + H+ + NADPH ⇌ 2-C-methyl-D-erythritol 4-phosphate + NADP+  (cytosol)
   Genes: g.31510.CDS.125

3. 2-C-methyl-D-erythritol 4-phosphate cytidylyltransferase (MEPCT), EC 2.7.7.60
   2-C-methyl-D-erythritol 4-phosphate + CTP + H+ → 4-(cytidine 5-diphospho)-2-C-methyl-D-erythritol + Diphosphate  (cytosol)
   Genes: g.31510.CDS.4042

4. 4-(cytidine 5-diphospho)-2-C-methyl-D-erythritol kinase (CDPMEK), EC 2.7.1.148
   4-(cytidine 5-diphospho)-2-C-methyl-D-erythritol + ATP → 2-phospho-4-(cytidine 5-diphospho)-2-C-methyl-D-erythritol + ADP + H+  (cytosol)
   Genes: g.31510.CDS.2226

5. 2-C-methyl-D-erythritol 2,4-cyclodiphosphate synthase (MECDPS), EC 4.6.1.12
   2-phospho-4-(cytidine 5-diphospho)-2-C-methyl-D-erythritol → 2-C-methyl-D-erythritol 2,4-cyclodiphosphate + CMP  (cytosol)
   Genes: g.31510.CDS.4162

6. 2C-methyl-D-erythritol 2,4 cyclodiphosphate dehydratase (MECDPDH2), EC 1.17.7.1
   2-C-methyl-D-erythritol 2,4-cyclodiphosphate + NADH → 1-hydroxy-2-methyl-2-(E)-butenyl 4-diphosphate + H2O + NAD+  (cytosol)
   Genes: g.31510.CDS.1285

7. 1-hydroxy-2-methyl-2-(E)-butenyl 4-diphosphate reductase (dmpp) (DMPPS), EC 1.17.1.2
   1-hydroxy-2-methyl-2-(E)-butenyl 4-diphosphate + H+ + NADH → Dimethylallyl diphosphate + H2O + NAD+  (cytosol)
   Genes: g.31510.CDS.540

8. 4-hydroxy-3-methylbut-2-enyl diphosphate reductase (NADP), reversible (DMPPS2r), EC 1.17.1.2
   1-hydroxy-2-methyl-2-(E)-butenyl 4-diphosphate + H+ + NADPH ⇌ Dimethylallyl diphosphate + H2O + NADP+  (cytosol)
   Genes: g.31510.CDS.540

9. 1-hydroxy-2-methyl-2-(E)-butenyl 4-diphosphate reductase (ipdp) (IPDPS), EC 1.17.1.2
   1-hydroxy-2-methyl-2-(E)-butenyl 4-diphosphate + H+ + NADH → H2O + Isopentenyl diphosphate + NAD+  (cytosol)
   Genes: g.31510.CDS.540

10. geranylgeranyltranstransferase (GGTT), EC 2.5.1.81
   2-trans,6-trans,10-trans-geranylgeranyl diphosphate(3-) + Isopentenyl diphosphate → all-trans-Pentaprenyl diphosphate + Diphosphate  (cytosol)
   Genes: g.31510.CDS.3226

11. trans-pentaprenyltranstransferase (PPTT), EC 2.5.1.90
   Isopentenyl diphosphate + all-trans-Pentaprenyl diphosphate → all-trans-Hexaprenyl diphosphate + Diphosphate  (cytosol)
   Genes: g.31510.CDS.3226

12. trans-hexaprenyltranstransferase (HEXTT), EC 2.5.1.30
   all-trans-Hexaprenyl diphosphate + Isopentenyl diphosphate → all-trans-Heptaprenyl diphosphate + Diphosphate  (cytosol)
   Genes: g.31510.CDS.3226

13. all-trans-Heptaprenyltransferase (HETT), EC 2.5.1.90
   all-trans-Heptaprenyl diphosphate + Isopentenyl diphosphate → all-trans-Octaprenyl diphosphate + Diphosphate  (cytosol)
   Genes: g.31510.CDS.3226

14. isopentenyl-diphosphateNAD(P)+ oxidoreductase (IPDPS2), EC 1.17.1.2
   1-hydroxy-2-methyl-2-(E)-butenyl 4-diphosphate + H+ + NADPH → H2O + Isopentenyl diphosphate + NADP+  (cytosol)
   Genes: g.31510.CDS.540

Genes: g.31510.CDS.2226, g.31510.CDS.540, g.31510.CDS.125, 1260282.3.273.peg, g.31510.CDS.3226, g.31510.CDS.1285, g.31510.CDS.4162, g.31510.CDS.4042